Pentose phosphate pathway in Gardnerella vaginalis
Subsystem of 2702.336 (emmamglass/bacterialvaginosis_interactions), a genome-scale metabolic model of Gardnerella vaginalis. It holds 13 reactions and 17 genes.
The model file names no subsystems; reactions are grouped by the subsystem or pathway that their identifiers have in BiGG, VMH, KEGG or MetaCyc, so a group may be only a fragment of its pathway.
The model names genes by KEGG entries, such as phau:PH4a_17015. These are probably homologs, not this organism's own genes.

1. Ribokinase (rxn33469_c), EC 2.7.1.15
   D-Ribose + ATP ⇌ ADP + H+ + ribose-5-phosphate  (cytosol)
   Genes: phau:PH4a_17015 or psea:WY02_22125 or mbj:KQ51_01759 or gva:HMPREF0424_1334

2. 5-phosphoribose isomerase (rxn38284_c), EC 5.3.1.6
   ribose-5-phosphate ⇌ D-Ribulose5-phosphate  (cytosol)
   Genes: gva:HMPREF0424_0296

3. Phosphogluconate Dehydrogenase (Decarboxylating) (rxn38009_c), EC 1.1.1.351, 1.1.1.44
   6-Phospho-D-gluconate + NADP ⇌ NADPH + CO2 + D-Ribulose5-phosphate  (cytosol)
   Genes: snu:SPNA45_01674 or gva:HMPREF0424_0180

4. Erythrose-4-Phosphate Epimerase (rxn28146_c), EC 5.1.3.1
   D-Ribulose5-phosphate ⇌ D-Xylulose5-phosphate  (cytosol)
   Genes: gva:HMPREF0424_0803

5. D-Xylulose 5-Phosphate D-Glyceraldehyde-3-Phosphate-Lyase (Adding Phosphate; Acetyl-Phosphate-Forming) (rxn01187_c), EC 4.1.2.22, 4.1.2.9
   D-Xylulose5-phosphate + Phosphate → H2O + Glyceraldehyde3-phosphate + Acetylphosphate  (cytosol)
   Genes: gvg:HMPREF0421_20576

6. Transaldolase (rxn33318_c), EC 2.2.1.2
   Glyceraldehyde3-phosphate + Sedoheptulose7-phosphate ⇌ D-fructose-6-phosphate + D-Erythrose4-phosphate  (cytosol)
   Genes: gva:HMPREF0424_0903

7. D-Fructose 6-phosphate:D-glyceraldehyde-3-phosphate glycolaldehyde transferase (rxn27536_c), EC 2.2.1.1
   D-Xylulose5-phosphate + D-Erythrose4-phosphate ⇌ Glyceraldehyde3-phosphate + 6-O-phosphonato-beta-D-fructofuranose  (cytosol)
   Genes: gva:HMPREF0424_0902

8. Transketolase (rxn34273_c), EC 2.2.1.1
   D-Xylulose5-phosphate + alpha-D-Ribose 5-phosphate ⇌ Glyceraldehyde3-phosphate + Sedoheptulose7-phosphate  (cytosol)
   Genes: gva:HMPREF0424_0902

9. 5-phosphoribose pyrophosphorylase (rxn38273_c), EC 2.7.6.1
   ATP + ribose-5-phosphate ⇌ AMP + H+ + PRPP  (cytosol)
   Genes: gva:HMPREF0424_1015 or gva:HMPREF0424_1175

10. Deoxyribokinase (rxn01987_c), EC 2.7.1.15
   deoxyribose-5-phosphate + ADP + H+ ⇌ Thyminose + ATP  (cytosol)
   Genes: phau:PH4a_17015 or psea:WY02_22125 or mbj:KQ51_01759 or gva:HMPREF0424_1334

11. 6-phosphoglucose dehydrogenase (rxn38115_c), EC 1.1.1.49
   NADP + beta-D-Glucose 6-phosphate ⇌ 6-phospho-D-glucono-1-5-lactone + NADPH + H+  (cytosol)
   Genes: gva:HMPREF0424_0185

12. 6-Phosphogluconolactonase (rxn19018_c), EC 3.1.1.31
   H2O + 6-phospho-D-glucono-1-5-lactone ⇌ H+ + 6-Phospho-D-gluconate  (cytosol)
   Genes: gva:HMPREF0424_0183

13. Phosphoglucomutase (rxn34262_c), EC 5.4.2.2, 5.4.2.7
   Ribose 1-phosphate ⇌ alpha-D-Ribose 5-phosphate  (cytosol)
   Genes: gvg:HMPREF0421_20388 or sll:SLITO_v1c08020